One subsystem of Path2Models BMID000000141931, a genome-scale metabolic model of Gallionella capsiferriformans (strain ES-2): 6 reactions and 6 genes.
The model assigns no subsystems; reactions are grouped by the KEGG pathway of their KEGG reaction, so a group may be only a fragment of its pathway. Arrows are two-way because the pipeline did not curate directions.

1. (S)-3-Hydroxybutanoyl-CoA:NAD+ oxidoreductase, EC 1.1.1.157, 1.1.1.211, 1.1.1.35
   H(+) + NADH(2-) + acetoacetyl-CoA(4-) <=> (S)-3-hydroxybutanoyl-CoA(4-) + NAD(+)  (intracellular)
   Genes: Galf_1860

2. Butanoyl-CoA:(acceptor) 2,3-oxidoreductase, EC 1.3.1.44, 1.3.8.1, 1.3.99.2
   H(+) + NADH(2-) + crotonoyl-CoA(4-) <=> butanoyl-CoA + NAD(+)  (intracellular)
   Genes: Galf_1865

3. D-Lysine:2-oxocarboxylate aminotransferase, EC 2.6.1.21
   a 2-oxocarboxylate + D-lysinium(1+) <=> a D-amino acid + 6-amino-2-oxohexanoic acid zwitterion  (intracellular)
   Genes: Galf_2080

4. 2-Oxoadipate:lipoamde 2-oxidoreductase(decarboxylating and acceptor-succinylating), EC 1.2.4.2
   2 H(+) + 2-oxoadipate(2-) + Enzyme N6-(lipoyl)lysine <=> CO(2) + [Dihydrolipoyllysine-residue succinyltransferase] S-glutaryldihydrolipoyllysine  (intracellular)
   Genes: Galf_1337

5. Glutaryl-CoA:dihydrolipoamide S-succinyltransferase, EC 2.3.1.61
   dihydrolipoylprotein + glutaryl-CoA(5-) <=> CoA + [Dihydrolipoyllysine-residue succinyltransferase] S-glutaryldihydrolipoyllysine  (intracellular)
   Genes: Galf_1338

6. L-lysine carboxy-lyase (cadaverine-forming), EC 4.1.1.18
   H(+) + L-lysinium(1+) <=> CO(2) + cadaverine  (intracellular)
   Genes: MetaCyc_GHXI_427_MONOMER

Subsystem: Lysine degradation